One subsystem of Shewanella oneidensis MR-1 (ModelSEED/ProjectNotebooks), a genome-scale metabolic model of Shewanella oneidensis: 18 reactions and 17 genes.
The model file names no subsystems; reactions are grouped by the subsystem or pathway that their identifiers have in BiGG, VMH, KEGG or MetaCyc, so a group may be only a fragment of its pathway.

reaction | equation | compartment | EC | gene rule | PMID
Shikimate:NADP+ 5-oxidoreductase | NADP + Shikimate ⇌ 3-Dehydroshikimate + NADPH + H+ | cytosol | 1.1.1.25, 1.1.1.282 | peg_40 | -
ATP:shikimate 3-phosphotransferase | Shikimate + ATP ⇌ ADP + 3-phosphoshikimate | cytosol | 2.7.1.71 | peg_269 | -
Phosphoenolpyruvate:3-phosphoshikimate | 3-phosphoshikimate + Phosphoenolpyruvate ⇌ Phosphate + H+ + 5-O--1-Carboxyvinyl-3-phosphoshikimate | cytosol | 2.5.1.19 | peg_2177 | -
5-O-(1-Carboxyvinyl)-3-phosphoshikimate phosphate-lyase | 5-O--1-Carboxyvinyl-3-phosphoshikimate → Chorismate + Phosphate + H+ | cytosol | 4.2.3.5 | peg_2797 | -
Chorismate pyruvate-lyase (amino-accepting) | Chorismate + NH3 → H+ + H2O + Pyruvate + Anthranilate | cytosol | 4.1.3.27 | peg_2744 and peg_2743 | -
N-(5-Phospho-D-ribosyl)anthranilate:pyrophosphate | PRPP + Anthranilate → PPi + N-5-phosphoribosyl-anthranilate | cytosol | 2.4.2.18 | peg_2745 | -
N-(5-Phospho-beta-D-ribosyl)anthranilate ketol-isomerase | N-5-phosphoribosyl-anthranilate ⇌ 1-(2-carboxyphenylamino)-1-deoxyribulose 5-phosphate | cytosol | 5.3.1.24 | peg_2746 | -
1-(2-Carboxyphenylamino)-1-deoxy-D-ribulose-5-phosphate | 1-(2-carboxyphenylamino)-1-deoxyribulose 5-phosphate + H+ → CO2 + H2O + Indoleglycerol phosphate | cytosol | 4.1.1.48 | peg_2746 | -
(1S,2R)-1-C-(indol-3-yl)glycerol 3-phosphate | Indoleglycerol phosphate ⇌ Glyceraldehyde3-phosphate + indol | cytosol | 4.1.2.8, 4.2.1.20 | peg_2748 and peg_2747 | -
L-Serine hydro-lyase (adding indoleglycerol-phosphate) | indol + L-Serine ⇌ L-Tryptophan + H2O | cytosol | 4.2.1.122, 4.2.1.20 | peg_2748 and peg_2747 | -
Chorismate pyruvate-lyase (amino-accepting) | L-Glutamine + Chorismate → L-Glutamate + H+ + Pyruvate + Anthranilate | cytosol | 4.1.3.27 | peg_2744 and peg_2743 | -
Chorismate pyruvatemutase | Chorismate → Prephenate | cytosol | 5.4.99.5 | peg_1265 or peg_1270 | -
Prephenate hydro-lyase (decarboxylating) | H+ + Prephenate → CO2 + Phenylpyruvate + H2O | cytosol | 4.2.1.51, 4.2.1.91 | peg_1270 | -
Prephenate:NAD+ oxidoreductase(decarboxylating) | NAD + Prephenate → p-hydroxyphenylpyruvate + CO2 + NADH | cytosol | 1.3.1.12 | peg_1265 | -
Prephenate:NADP+ oxidoreductase(decarboxylating) | NADP + Prephenate → p-hydroxyphenylpyruvate + CO2 + NADPH | cytosol | 1.3.1.13 | peg_1265 | -
Phosphoenolpyruvate:D-erythrose-4-phosphate | D-Erythrose4-phosphate + H2O + Phosphoenolpyruvate → DAHP + Phosphate + H+ | cytosol | 2.5.1.54, 4.1.2.15 | peg_1264 or peg_2399 or peg_1265 or peg_704 or peg_1270 | -
2-Dehydro-3-deoxy-D-arabino-heptonate 7-phosphate phosphate-lyase | DAHP → 5-Dehydroquinate + Phosphate + H+ | cytosol | 4.2.3.4 | peg_270 | -
3-Dehydroquinate hydro-lyase | 5-Dehydroquinate → 3-Dehydroshikimate + H2O | cytosol | 4.2.1.10 | peg_481 | -

Genes: peg_2744, peg_2743, peg_2745, peg_2746, peg_1270, peg_1265, peg_2797, peg_2748, peg_2747, peg_40, peg_269, peg_481, peg_270, peg_2177, peg_1264, peg_2399, peg_704

Subsystem: Phenylalanine, tyrosine and tryptophan biosynthesis